One subsystem of Gut microbiome atlas model msp_0467, a genome-scale metabolic model of Firmicutes bacterium CAG:94 (metagenomic species pangenome msp_0467): 10 reactions.
The model file names no subsystems; reactions are grouped by the subsystem or pathway that their identifiers have in BiGG, VMH, KEGG or MetaCyc, so a group may be only a fragment of its pathway.

1. 2-Acetolactate pyruvate-lyase (carboxylating), EC 2.2.1.6, 4.1.3.18
   2 Pyruvate + H+ -> CO2 + ALCTT  (cytosol)

2. 2,3-Dihydroxy-3-methylbutanoate hydro-lyase, EC 4.2.1.9
   2,3-Dihydroxy-isovalerate -> H2O + 3-Methyl-2-oxobutanoate  (cytosol)

3. (R)-Pantoate:NADP+ 2-oxidoreductase, EC 1.1.1.169
   NADPH + H+ + 2-Dehydropantoate -> NADP + Pantoate  (cytosol)

4. ATP:pantothenate 4'-phosphotransferase, EC 2.7.1.33, 2.7.1.34
   ATP + Pantetheine -> ADP + Phosphopantetheine  (cytosol)

5. ATP:pantetheine-4'-phosphate adenylyltransferase, EC 2.7.7.3
   ATP + Phosphopantetheine <-> PPi + Dephospho-CoA  (cytosol)

6. ATP:dephospho-CoA 3'-phosphotransferase, EC 2.7.1.24
   ATP + Dephospho-CoA -> ADP + CoA  (cytosol)

7. ATP:pantothenate 4'-phosphotransferase, EC 2.7.1.33
   ATP + N-Pantothenoylcysteine <-> ADP + (R)-4'-Phosphopantothenoyl-L-cysteine  (cytosol)

8. N-[(R)-4'-Phosphopantothenoyl]-L-cysteine carboxy-lyase, EC 4.1.1.36
   H+ + (R)-4'-Phosphopantothenoyl-L-cysteine -> CO2 + Phosphopantetheine  (cytosol)

9. CoA:apo-[acyl-carrier-protein] pantetheinephosphotransferase, EC 2.7.8.7
   CoA + apo-ACP -> Adenosine 3-5-bisphosphate + ACP  (cytosol)

10. ATP:pantothenate 4'-phosphotransferase, EC 2.7.1.33
   ATP + PAN -> ADP + 4-phosphopantothenate  (cytosol)

Subsystem: Pantothenate and CoA biosynthesis